Path2Models BMID000000142428: Tropane, piperidine and pyridine alkaloid biosynthesis
Organism: Acinetobacter baumannii (strain TCDC-AB0715)
4 reactions and 4 genes.
The model assigns no subsystems; reactions are grouped by the KEGG pathway of their KEGG reaction, so a group may be only a fragment of its pathway. Arrows are two-way because the pipeline did not curate directions.

1. L-Phenylalanine:2-oxoglutarate aminotransferase (MNXR32168_i), EC 2.6.1.1, 2.6.1.24, 2.6.1.42, 2.6.1.5, 2.6.1.57, 2.6.1.58, 2.6.1.60, 2.6.1.7, 2.6.1.9
   2-oxoglutarate + L-phenylalanine <-> keto-phenylpyruvate + L-glutamate  (intracellular)
   Genes: ABTW07_0105 or ABTW07_0664 or ABTW07_2960

2. L-phenylalanine:pyruvate aminotransferase (MNXR8072_i), EC 2.6.1.58
   pyruvate + L-phenylalanine <-> keto-phenylpyruvate + L-alanine zwitterion  (intracellular)
   Genes: ABTW07_0105 or ABTW07_0664 or ABTW07_2960

3. primary-amine oxidase (MNXR3833_i), EC 1.4.3.21, 1.4.3.6
   H(+) + NH4(+) + 1-methylpyrrolinium + hydrogen peroxide <-> H(+) + N-methylputrescinium(2+) + dioxygen  (intracellular)
   Genes: ABTW07_2178

4. primary-amine oxidase (MNXR16856_i), EC 1.4.3.21
   H(+) + H2O + dioxygen + cadaverine <-> H(+) + NH4(+) + hydrogen peroxide + 5-aminopentanal  (intracellular)
   Genes: ABTW07_2178